Pathway: Amino sugar and nucleotide sugar metabolism - Serratia sp. MYb239
KEGG pathway serm00520
Organism: Serratia sp. MYb239 (Prokaryotes > Bacteria > Enterobacteria > Serratia)
Derived from the reference map by orthology, which does not show that the pathway is active here.
Class: Metabolism > Glycan biosynthesis and metabolism

[UDP-MurNAc biosynthesis, Fru-6P => UDP-MurNAc (module M00995, complete in this genome)]
1) D-Fructose 6-phosphate => D-Glucosamine 6-phosphate. L-Glutamine + D-Fructose 6-phosphate <=> L-Glutamate + D-Glucosamine 6-phosphate (R00768, EC 2.6.1.16). Catalysed by glutamine---fructose-6-phosphate transaminase (isomerizing): glmS (CLM71_23625).
2) D-Glucosamine 6-phosphate <=> alpha-D-Glucosamine 1-phosphate. alpha-D-Glucosamine 1-phosphate <=> D-Glucosamine 6-phosphate (R02060, EC 5.4.2.10). Catalysed by phosphoglucosamine mutase: CLM71_02010.
3) alpha-D-Glucosamine 1-phosphate => N-Acetyl-alpha-D-glucosamine 1-phosphate. Acetyl-CoA + alpha-D-Glucosamine 1-phosphate <=> CoA + N-Acetyl-alpha-D-glucosamine 1-phosphate (R05332, EC 2.3.1.157). Catalysed by bifunctional UDP-N-acetylglucosamine pyrophosphorylase / glucosamine-1-phosphate N-acetyltransferase: glmU (CLM71_23620).
4) N-Acetyl-alpha-D-glucosamine 1-phosphate => UDP-N-acetyl-alpha-D-glucosamine. UTP + N-Acetyl-alpha-D-glucosamine 1-phosphate <=> Diphosphate + UDP-N-acetyl-alpha-D-glucosamine (R00416, EC 2.7.7.23). Catalysed by bifunctional UDP-N-acetylglucosamine pyrophosphorylase / glucosamine-1-phosphate N-acetyltransferase: glmU.
5) UDP-N-acetyl-alpha-D-glucosamine => UDP-N-acetyl-3-(1-carboxyvinyl)-D-glucosamine. Phosphoenolpyruvate + UDP-N-acetyl-alpha-D-glucosamine <=> UDP-N-acetyl-3-(1-carboxyvinyl)-D-glucosamine + Orthophosphate (R00660, EC 2.5.1.7). Catalysed by UDP-N-acetylglucosamine 1-carboxyvinyltransferase: murA (CLM71_21045).
6) UDP-N-acetyl-3-(1-carboxyvinyl)-D-glucosamine => UDP-N-acetylmuramate. UDP-N-acetylmuramate + NAD+ <=> UDP-N-acetyl-3-(1-carboxyvinyl)-D-glucosamine + NADH + H+ (R03191, EC 1.3.1.98). Catalysed by UDP-N-acetylmuramate dehydrogenase: murB (CLM71_01320). Alternatively: UDP-N-acetylmuramate + NADP+ <=> UDP-N-acetyl-3-(1-carboxyvinyl)-D-glucosamine + NADPH + H+ (R03192, EC 1.3.1.98). Catalysed by UDP-N-acetylmuramate dehydrogenase: murB.

[UDP-Glc biosynthesis, Glc => UDP-Glc (module M00549, complete in this genome)]
1) alpha-D-Glucose => alpha-D-Glucose 6-phosphate. ATP + alpha-D-Glucose <=> ADP + alpha-D-Glucose 6-phosphate (R01786, EC 2.7.1.2). Catalysed by glucokinase: CLM71_16850.
2) alpha-D-Glucose 6-phosphate <=> D-Glucose 1-phosphate. D-Glucose 1-phosphate <=> alpha-D-Glucose 6-phosphate (R00959, EC 5.4.2.2). Catalysed by phosphoglucomutase: CLM71_05645.
3) D-Glucose 1-phosphate <=> UDP-glucose. UTP + D-Glucose 1-phosphate <=> Diphosphate + UDP-glucose (R00289, EC 2.7.7.9). Catalysed by UTP--glucose-1-phosphate uridylyltransferase: galU (CLM71_12765), galU (CLM71_07255), CLM71_07260.

[GDP-Man biosynthesis, Fru-6P => GDP-Man (module M01000, complete in this genome)]
1) D-Fructose 6-phosphate <=> D-Mannose 6-phosphate. D-Mannose 6-phosphate <=> D-Fructose 6-phosphate (R00772, EC 5.3.1.8). Catalysed by mannose-6-phosphate isomerase: CLM71_12315.
2) D-Mannose 6-phosphate <=> D-Mannose 1-phosphate (R01818, EC 5.4.2.8). Catalysed by phosphomannomutase: CLM71_07375.
3) D-Mannose 1-phosphate <=> GDP-mannose. GTP + D-Mannose 1-phosphate <=> Diphosphate + GDP-mannose (R00885, EC 2.7.7.13). Catalysed by mannose-1-phosphate guanylyltransferase: CLM71_07370.

[UDP-Gal biosynthesis, Gal => UDP-Gal (module M00554, complete in this genome)]
1) alpha-D-Galactose => alpha-D-Galactose 1-phosphate. ATP + alpha-D-Galactose <=> ADP + alpha-D-Galactose 1-phosphate (R01092, EC 2.7.1.6). Catalysed by galactokinase: CLM71_05925.
2) alpha-D-Galactose 1-phosphate <=> UDP-alpha-D-galactose. UDP-glucose + alpha-D-Galactose 1-phosphate <=> D-Glucose 1-phosphate + UDP-alpha-D-galactose (R00955, EC 2.7.7.12). Catalysed by UDPglucose--hexose-1-phosphate uridylyltransferase: CLM71_05930.

[UDP-GlcA/GalA biosynthesis, UDP-Glc => UDP-GlcA => UDP-GalA (module M00999, complete in this genome)]
1) UDP-glucose => UDP-glucuronate. UDP-glucose + H2O + 2 NAD+ <=> UDP-glucuronate + 2 NADH + 2 H+ (R00286, EC 1.1.1.22). Catalysed by UDPglucose 6-dehydrogenase: CLM71_12760.
2) UDP-glucuronate <=> UDP-D-galacturonate (R01385, EC 5.1.3.6). Catalysed by UDP-glucuronate 4-epimerase: CLM71_12755.

[Further reactions]
* 1,6-Anhydro-N-acetyl-beta-muramate => N-Acetylmuramic acid 6-phosphate. ATP + 1,6-Anhydro-N-acetyl-beta-muramate + H2O <=> ADP + N-Acetylmuramic acid 6-phosphate (R12755, EC 2.7.1.170). Catalysed by anhydro-N-acetylmuramic acid kinase: CLM71_10810.
* N-Acetyl-D-glucosamine => N-Acetyl-D-glucosamine 6-phosphate. ATP + N-Acetyl-D-glucosamine <=> ADP + N-Acetyl-D-glucosamine 6-phosphate (R01201, EC 2.7.1.59). Catalysed by N-acetylglucosamine kinase: CLM71_09215.
* UDP-glucose <=> UDP-alpha-D-galactose (R00291, EC 5.1.3.2). Catalysed by UDP-glucose 4-epimerase: galE (CLM71_07365).
* D-Glucosamine 6-phosphate => D-Fructose 6-phosphate. D-Glucosamine 6-phosphate + H2O <=> D-Fructose 6-phosphate + Ammonia (R00765, EC 3.5.99.6). Catalysed by glucosamine-6-phosphate deaminase: CLM71_05590.
* UDP-N-acetyl-alpha-D-glucosamine <=> UDP-N-acetyl-D-mannosamine (R00420, EC 5.1.3.14). Catalysed by UDP-N-acetylglucosamine 2-epimerase (non-hydrolysing): CLM71_00730.
* N-Acetyl-D-glucosamine 6-phosphate => D-Glucosamine 6-phosphate. N-Acetyl-D-glucosamine 6-phosphate + H2O <=> D-Glucosamine 6-phosphate + Acetate (R02059, EC 3.5.1.25). Catalysed by N-acetylglucosamine-6-phosphate deacetylase: CLM71_05585.
* N-Acetyl-D-glucosamine => N-Acetyl-D-glucosamine 6-phosphate. Protein N(pi)-phospho-L-histidine + N-Acetyl-D-glucosamine <=> Protein histidine + N-Acetyl-D-glucosamine 6-phosphate (R05199, EC 2.7.1.193). Catalysed by sugar PTS system EIIA component: CLM71_17075; N-acetylglucosamine PTS system EIICBA or EIICB component: CLM71_05595.
* Chitobiose => N-Acetyl-D-glucosamine. Chitobiose + H2O <=> 2 N-Acetyl-D-glucosamine (R00022, EC 3.2.1.52). Catalysed by beta-N-acetylhexosaminidase: CLM71_09175; hexosaminidase: CLM71_02270, CLM71_05615.
* N-Acetylmuramic acid 6-phosphate <=> N-Acetyl-D-glucosamine 6-phosphate. (R)-Lactate + N-Acetyl-D-glucosamine 6-phosphate <=> N-Acetylmuramic acid 6-phosphate + H2O (R08555, EC 4.2.1.126). Catalysed by N-acetylmuramic acid 6-phosphate etherase: murQ (CLM71_17970).
* N-Acetylmuramate => N-Acetylmuramic acid 6-phosphate. N-Acetylmuramate + Protein N(pi)-phospho-L-histidine <=> N-Acetylmuramic acid 6-phosphate + Protein histidine (R08559, EC 2.7.1.192). Catalysed by sugar PTS system EIIA component: CLM71_17075.
* alpha-D-Glucose 6-phosphate <=> beta-D-Fructose 6-phosphate (R02740, EC 5.3.1.9). Catalysed by glucose-6-phosphate isomerase: CLM71_21640.
* alpha-D-Glucose 6-phosphate <=> D-Fructose 6-phosphate (R13199, EC 5.3.1.9). Catalysed by glucose-6-phosphate isomerase: CLM71_21640.
* 1,4-beta-D-Xylan => D-Xylose. D-Xylose + 1,4-beta-D-Xylan <=> 1,4-beta-D-Xylan + H2O (R01433, EC 3.2.1.37). Catalysed by xylan 1,4-beta-xylosidase: CLM71_17695.
* D-Mannose => D-Mannose 6-phosphate. Protein N(pi)-phospho-L-histidine + D-Mannose <=> Protein histidine + D-Mannose 6-phosphate (R02630, EC 2.7.1.191). Catalysed by mannose PTS system EIIAB component: CLM71_13610; mannose PTS system EIIC component: CLM71_13615; mannose PTS system EIID component: CLM71_13620.
* D-Fructose => D-Fructose 6-phosphate. ATP + D-Fructose <=> ADP + D-Fructose 6-phosphate (R00760, EC 2.7.1.4). Catalysed by fructokinase: CLM71_04695, CLM71_20380.
* D-Glucose => alpha-D-Glucose 6-phosphate. Protein N(pi)-phospho-L-histidine + D-Glucose <=> Protein histidine + alpha-D-Glucose 6-phosphate (R02738, EC 2.7.1.199). Catalysed by sugar PTS system EIIA component: CLM71_17075; glucose PTS system EIICB or EIICBA component: CLM71_09120; maltose/glucose PTS system EIICB component: CLM71_12345; glucose PTS system EIICBA or EIICB component: CLM71_05310.

[Other genes on the map]
* CLM71_00735: UDP-N-acetyl-D-mannosamine dehydrogenase [K02472; EC 1.1.1.336]
* CLM71_09860: bifunctional UDP-glucuronic acid oxidase/UDP-4-amino-4-deoxy-L-arabinose formyltransferase [K10011; EC 2.1.2.13, 1.1.1.305]
* CLM71_09850: UDP-4-amino-4-deoxy-L-arabinose aminotransferase [K07806; EC 2.6.1.87]
* CLM71_09855: undecaprenyl-phosphate 4-deoxy-4-formamido-L-arabinose transferase [K10012; EC 2.4.2.53]
* CLM71_09865: 4-deoxy-4-formamido-L-arabinose-phosphoundecaprenol deformylase [K13014; EC 3.5.1.-]

[Modules complete in this genome]
* UDP-Glc biosynthesis, Glc => UDP-Glc (M00549)
* UDP-Gal biosynthesis, Gal => UDP-Gal (M00554)
* UDP-GlcNAc biosynthesis, prokaryotes, Fru-6P => UDP-GlcNAc (M00909)
* UDP-MurNAc biosynthesis, Fru-6P => UDP-MurNAc (M00995)
* UDP-GlcA/GalA biosynthesis, UDP-Glc => UDP-GlcA => UDP-GalA (M00999)
* GDP-Man biosynthesis, Fru-6P => GDP-Man (M01000)
